Path2Models BMID000000140923: Sphingolipid metabolism
Organism: Mycobacterium tuberculosis (strain ATCC 25177 / H37Ra)
1 reaction and 1 gene.
The model assigns no subsystems; reactions are grouped by the KEGG pathway of their KEGG reaction, so a group may be only a fragment of its pathway. Arrows are two-way because the pipeline did not curate directions.

reaction | equation | compartment | EC | gene rule | PMID
3'-Phosphoadenylylsulfate:galactosylceramide 3'-sulfotransferase | galactosylceramide sulfate + adenosine 3',5'-bisphosphate <-> 3'-phosphoadenosine-5'-phosphosulfate + D-galactosyl-N-acylsphingosine | intracellular | 2.8.2.11 | MetaCyc_GJ8N_1429_MONOMER | -